One subsystem of Model Exported from COBRA Toolbox (duartetorreserick/Genome-scale_metabolic_reconstruction), a genome-scale metabolic model of an organism or community that the file does not name: 7 reactions and 1 gene.
The model file names no subsystems; reactions are grouped by the subsystem or pathway that their identifiers have in BiGG, VMH, KEGG or MetaCyc, so a group may be only a fragment of its pathway.

1. enoyl-[acyl-carrier-protein] reductase (NADPH) (n-C14:0), EC 1.3.1.10, 1.3.1.39, 2.3.1.85, 2.3.1.86
   a myristoyl-[acp] + NADP+ <=> H+ + NADPH + a (2E)-tetradec-2-enoyl-[acp]  (cytosol)
   Genes: G_PHVUL.L001386
   KEGG R04967

2. Crotonyl-[acyl-carrier protein] reductase (NADP), EC 1.3.1.10, 1.3.1.39, 2.3.1.85, 2.3.1.86
   H+ + NADPH + a (2E)-but-2-enoyl-[acp] => NADP+ + a butanoyl-[acp]  (cytosol)
   Genes: G_PHVUL.L001386

3. enoyl-[acyl-carrier-protein] reductase (NADPH) (n-C16:0), EC 1.3.1.10, 1.3.1.39, 2.3.1.85, 2.3.1.86
   NADP+ + a palmitoyl-[acp] <=> H+ + NADPH + a (2E)-hexadec-2-enoyl-[acp]  (cytosol)
   Genes: G_PHVUL.L001386
   KEGG R04970

4. trans-delta2-decenoyl-[acp]reductase, EC 1.3.1.10, 1.3.1.39, 2.3.1.85, 2.3.1.86
   NADP+ + a decanoyl-[acp] <=> H+ + NADPH + a (2E)-dec-2-enoyl-[acp]  (cytosol)
   Genes: G_PHVUL.L001386

5. Hexanoyl-[acyl-carrier protein]:oxoacyl- and enoyl-reducing and, EC 1.3.1.10, 1.3.1.39, 2.3.1.85, 2.3.1.86
   NADP+ + a hexanoyl-[acp] <=> H+ + NADPH + a (2E)-hex-2-enoyl-[acp]  (cytosol)
   Genes: G_PHVUL.L001386
   KEGG R04956

6. Octanoyl-[acyl-carrier protein]:malonyl-CoA, EC 1.3.1.10, 1.3.1.39, 2.3.1.85, 2.3.1.86
   NADP+ + an octanoyl-[acp] <=> H+ + NADPH + a (2E)-oct-2-enoyl-[acp]  (cytosol)
   Genes: G_PHVUL.L001386
   KEGG R04959

7. Dodecanoyl-[acyl-carrier protein]: malonyl-CoA, EC 1.3.1.10, 1.3.1.39, 2.3.1.85, 2.3.1.86
   NADP+ + a dodecanoyl-[acp] <=> H+ + NADPH + a (2E)-dodec-2-enoyl-[acp]  (cytosol)
   Genes: G_PHVUL.L001386
   KEGG R04725

Subsystem: palmitate biosynthesis I (animals and fungi)